iGEL601 (margu2/iGEL604-GEM): Tryptophan metabolism
Organism: an organism or community that the file does not name
6 reactions and 7 genes.
The model file names no subsystems; reactions are grouped by the subsystem or pathway that their identifiers have in BiGG, VMH, KEGG or MetaCyc, so a group may be only a fragment of its pathway.

1. 2-oxoadipate dehydrogenase complex
   NAD+ + CoA + 2-Oxoadipate => NADH + CO2 + Glutaryl-CoA
   Genes: IB49_15580 or IB49_15395 or IB49_03685

2. 3-(indol-3-yl)pyruvate carboxy-lyase [(2-indol-3-yl)acetaldehyde-forming]
   H+ + Indolepyruvate <=> CO2 + Indole-3-acetaldehyde
   Genes: IB49_12360

3. Indole-3-acetaldehyde:NAD+ oxidoreductase
   H2O + NAD+ + Indole-3-acetaldehyde => NADH + 2 H+ + Indole-3-acetate
   Genes: IB49_05715

4. Indole-3-acetamide amidohydrolase
   H2O + (Indol-3-yl)acetamide => Ammonia + H+ + Indole-3-acetate
   Genes: IB49_11830 or IB49_03125

5. 2-Aminomuconate semialdehyde:NAD+ 6-oxidoreductase
   H2O + NAD+ + 2-Aminomuconate semialdehyde => NADH + H+ + 2-Aminomuconate
   Genes: IB49_05715

6. 5-Hydroxyindoleacetaldehyde:NAD+ oxidoreductase
   H2O + NAD+ + 5-Hydroxyindoleacetaldehyde => NADH + 2 H+ + 5-Hydroxyindoleacetate
   Genes: IB49_05715

Genes: IB49_15580, IB49_15395, IB49_03685, IB49_12360, IB49_05715, IB49_11830, IB49_03125